De Novo Triacylglycerol Biosynthesis TG(22:4(7Z,10Z,13Z,16Z)/22:1(13Z)/18:3(9Z,12Z,15Z)) (SMP0025325, PW026200)

Organism: Homo sapiens
Category: Metabolic

Summary
A triglyceride (TG, triacylglycerol, TAG, or triacylglyceride) is an ester derived from glycerol and three fatty acids. Triglycerides are the main constituents of body fat in humans and other animals, as well as vegetable fat. They are also present in the blood to enable the bidirectional transference of adipose fat and blood glucose from the liver, and are a major component of human skin oils. (Wikipedia) De novo biosynthesis of triglycerides is also known as the phosphatidic acid pathway, and it is mainly associated with the liver and adipose tissue. All membrane-localized enzymes are coloured dark green in the image. First, dihydroxyacetone phosphate (or glycerone phosphate) from glycolysis is used by the cytosolic enzyme glycerol-3-phosphate dehydrogenase [NAD(+)] to synthesize sn-glycerol 3-phosphate. Second, the mitochondrial outer membrane enzyme glycerol-3-phosphate acyltransferase esterifies an acyl-group to the sn-1 position of sn-glycerol 3-phosphate to form 1-acyl-sn-glycerol 3-phosphate (lysophosphatidic acid or LPA). The next three steps are localized to the endoplasmic reticulum membrane. The enzyme 1-acyl-sn-glycerol-3-phosphate acyltransferase converts LPA into phosphatidic acid (1,2-diacyl-sn-glycerol 3-phosphate) by esterifying an acyl-group to the sn-2 position of the glycerol backbone. Next, magnesium-dependent phosphatidate phosphatase catalyzes the conversion of phosphatidic acid into diacylglycerol. Last, the enzyme diacylglycerol O-acyltransferase synthesizes triacylglycerol from diacylglycerol and a fatty acyl-CoA.

Proteins
Glycerol-3-phosphate acyltransferase 1, mitochondrial (GPAM, Q9HCL2); Glycerol-3-phosphate dehydrogenase [NAD(+)], cytoplasmic (GPD1, P21695); 1-acyl-sn-glycerol-3-phosphate acyltransferase alpha (AGPAT1, Q99943); Diacylglycerol O-acyltransferase 1 (DGAT1, O75907); Phosphatidate phosphatase LPIN1 (LPIN1, Q14693)

Metabolites
Adrenoyl-CoA; Coenzyme A; DG(22:4(7Z,10Z,13Z,16Z)/22:1(13Z)/0:0); Dihydroxyacetone phosphate; Erucoyl-CoA; Glycerol 3-phosphate; Hydrogen Ion; LPA(22:4(7Z,10Z,13Z,16Z)/0:0); NAD; NADH; PA(22:4(7Z,10Z,13Z,16Z)/22:1(13Z)); Phosphate; TG(22:4(7Z,10Z,13Z,16Z)/22:1(13Z)/18:3(9Z,12Z,15Z)); Water; alpha-Linolenoyl-CoA

Reactions
1. NADH + Dihydroxyacetone phosphate + Hydrogen Ion => NAD + Glycerol 3-phosphate; catalysed by Glycerol-3-phosphate dehydrogenase [NAD(+)], cytoplasmic (GPD1)
2. Glycerol 3-phosphate + Adrenoyl-CoA => Coenzyme A + LPA(22:4(7Z,10Z,13Z,16Z)/0:0); catalysed by Glycerol-3-phosphate acyltransferase 1, mitochondrial (GPAM)
3. LPA(22:4(7Z,10Z,13Z,16Z)/0:0) + Erucoyl-CoA => Coenzyme A + PA(22:4(7Z,10Z,13Z,16Z)/22:1(13Z)); catalysed by 1-acyl-sn-glycerol-3-phosphate acyltransferase alpha (AGPAT1)
4. Water + PA(22:4(7Z,10Z,13Z,16Z)/22:1(13Z)) => DG(22:4(7Z,10Z,13Z,16Z)/22:1(13Z)/0:0) + Phosphate; catalysed by Phosphatidate phosphatase LPIN1 (LPIN1)
5. alpha-Linolenoyl-CoA + DG(22:4(7Z,10Z,13Z,16Z)/22:1(13Z)/0:0) => Coenzyme A + TG(22:4(7Z,10Z,13Z,16Z)/22:1(13Z)/18:3(9Z,12Z,15Z)); catalysed by Diacylglycerol O-acyltransferase 1 (DGAT1)

Linked pathways
Glycolysis via Dihydroxyacetone phosphate

References
PMID 18238778, PMID 21873652, PMID 16214399, PMID 8944226, PMID 24549054, PMID 7772607, PMID 14702039, PMID 17974005